A KEGG organism pathway
Organism: Xanthomonas sp. SS (Prokaryotes > Bacteria > other Gammaproteobacteria > Xanthomonas) (part 6 of 8)
Genes are placed on KEGG's reference pathway by orthology. The organism may not use every step.

## Further reactions
  (R)-3-Hydroxybutanoyl-CoA <=> Poly-beta-hydroxybutyrate. n (R)-3-Hydroxybutanoyl-CoA <=> Poly-beta-hydroxybutyrate + n CoA (R04254, EC 2.3.1.304). Catalysed by poly[(R)-3-hydroxyalkanoate] polymerase subunit PhaC: HEP74_02013; poly[(R)-3-hydroxyalkanoate] polymerase subunit PhaE: HEP74_02012.
  Poly-beta-hydroxybutyrate <=> (R)-3-((R)-3-Hydroxybutanoyloxy)butanoate. Poly-beta-hydroxybutyrate + H2O <=> Poly[(R)-3-hydroxybutanoate]x + (R)-3-((R)-3-Hydroxybutanoyloxy)butanoate (R05118, EC 3.1.1.75). Catalysed by poly(3-hydroxybutyrate) depolymerase: HEP74_01494.
  Crotonoyl-CoA <=> Butanoyl-CoA. Butanoyl-CoA + NAD+ <=> Crotonoyl-CoA + NADH + H+ (R01171, EC 1.3.1.44). Catalysed by enoyl-[acyl-carrier protein] reductase / trans-2-enoyl-CoA reductase (NAD+): HEP74_00045.
  3-Oxopropanoate <=> beta-Alanine. L-Alanine + 3-Oxopropanoate <=> Pyruvate + beta-Alanine (R00907, EC 2.6.1.18). Catalysed by beta-alanine--pyruvate transaminase: HEP74_01588.
  3-Oxopropanoate <=> beta-Alanine. beta-Alanine + 2-Oxoglutarate <=> 3-Oxopropanoate + L-Glutamate (R00908, EC 2.6.1.19). Catalysed by 4-aminobutyrate aminotransferase / (S)-3-amino-2-methylpropionate transaminase / 5-aminovalerate transaminase: HEP74_02414.
  Propanoyl-CoA <=> 2-Methylacetoacetyl-CoA. Propanoyl-CoA + Acetyl-CoA <=> CoA + 2-Methylacetoacetyl-CoA (R00927, EC 2.3.1.16). Catalysed by acetyl-CoA acyltransferase: fadA.
  Propanoyl-CoA <=> Enzyme N6-(S-propyldihydrolipoyl)lysine. Propanoyl-CoA + Enzyme N6-(dihydrolipoyl)lysine <=> CoA + Enzyme N6-(S-propyldihydrolipoyl)lysine (R10998, EC 2.3.1.168). Catalysed by 2-oxoisovalerate dehydrogenase E2 component (dihydrolipoyl transacylase): HEP74_03866.
  2,5-Dichloro-4-oxohex-2-enedioate <=> 2,5-Dichloro-carboxymethylenebut-2-en-4-olide. 2,5-Dichloro-carboxymethylenebut-2-en-4-olide + H2O <=> 2,5-Dichloro-4-oxohex-2-enedioate (R06835, EC 3.1.1.45). Catalysed by carboxymethylenebutenolidase: HEP74_02658.
  L-Glutamate <=> L-Glutamine. L-Glutamine + H2O <=> L-Glutamate + Ammonia (R00256, EC 6.3.5.5). Catalysed by carbamoyl-phosphate synthase large subunit: carB; carbamoyl-phosphate synthase small subunit: HEP74_02237.
  2-Oxoglutaramate <=> 2-Oxoglutarate. 2-Oxoglutaramate + H2O <=> 2-Oxoglutarate + Ammonia (R00269, EC 3.5.1.3). Catalysed by omega-amidase: HEP74_02470.
  2-Oxoglutarate <=> L-Glutamate. 2 L-Glutamate + NADP+ <=> L-Glutamine + 2-Oxoglutarate + NADPH + H+ (R00114, EC 1.4.1.13). Catalysed by glutamate synthase (NADPH) large chain: gltB; glutamate synthase (NADPH) small chain: HEP74_00184.
  L-Glutamate <=> (S)-1-Pyrroline-5-carboxylate. (S)-1-Pyrroline-5-carboxylate + NAD+ + 2 H2O <=> L-Glutamate + NADH + H+ (R00707, EC 1.2.1.88). Catalysed by RHH-type transcriptional regulator, proline utilization regulon repressor / proline dehydrogenase / delta 1-pyrroline-5-carboxylate dehydrogenase: HEP74_00486.
  2-Oxoglutarate <=> L-Glutamate. L-Glutamate + NAD+ + H2O <=> 2-Oxoglutarate + Ammonia + NADH + H+ (R00243, EC 1.4.1.2). Catalysed by glutamate dehydrogenase: HEP74_01863.
  Glyoxylate <=> Glycolate. Glycolate + NADP+ <=> Glyoxylate + NADPH + H+ (R00465, EC 1.1.1.79). Catalysed by glyoxylate/hydroxypyruvate/2-ketogluconate reductase: HEP74_02646.
  L-erythro-4-Hydroxyglutamate <=> L-1-Pyrroline-3-hydroxy-5-carboxylate. L-1-Pyrroline-3-hydroxy-5-carboxylate + NAD+ + 2 H2O <=> L-erythro-4-Hydroxyglutamate + NADH + H+ (R04444, EC 1.2.1.88). Catalysed by RHH-type transcriptional regulator, proline utilization regulon repressor / proline dehydrogenase / delta 1-pyrroline-5-carboxylate dehydrogenase: HEP74_00486.
  L-erythro-4-Hydroxyglutamate <=> L-1-Pyrroline-3-hydroxy-5-carboxylate. L-1-Pyrroline-3-hydroxy-5-carboxylate + NADP+ + 2 H2O <=> L-erythro-4-Hydroxyglutamate + NADPH + H+ (R04445, EC 1.2.1.88). Catalysed by RHH-type transcriptional regulator, proline utilization regulon repressor / proline dehydrogenase / delta 1-pyrroline-5-carboxylate dehydrogenase: HEP74_00486.
  L-erythro-4-Hydroxyglutamate <=> L-4-Hydroxyglutamate semialdehyde. L-erythro-4-Hydroxyglutamate + NADH + H+ <=> L-4-Hydroxyglutamate semialdehyde + NAD+ + H2O (R05051, EC 1.2.1.88). Catalysed by RHH-type transcriptional regulator, proline utilization regulon repressor / proline dehydrogenase / delta 1-pyrroline-5-carboxylate dehydrogenase: HEP74_00486.
  Pyridoxine <=> Pyridoxine phosphate. ATP + Pyridoxine <=> ADP + Pyridoxine phosphate (R01909, EC 2.7.1.35). Catalysed by pyridoxine kinase: HEP74_01822.
  Hydroxypyruvate <=> 2-Hydroxy-3-oxopropanoate (R01394, EC 5.3.1.22). Catalysed by hydroxypyruvate isomerase: HEP74_01371.
  Glycine <=> L-2-Amino-3-oxobutanoic acid. Acetyl-CoA + Glycine <=> CoA + L-2-Amino-3-oxobutanoic acid (R00371, EC 2.3.1.29). Catalysed by glycine C-acetyltransferase: HEP74_03140.
  Glycine <=> L-Threonine. L-Threonine <=> Glycine + Acetaldehyde (R00751, EC 4.1.2.48). Catalysed by threonine aldolase: HEP74_03832.
  L-Threonine <=> L-2-Amino-3-oxobutanoic acid. L-Threonine + NAD+ <=> L-2-Amino-3-oxobutanoic acid + NADH + H+ (R01465, EC 1.1.1.103). Catalysed by threonine 3-dehydrogenase: HEP74_03134.
  Pyruvate <=> (S)-Lactate. (S)-Lactate + 2 Ferricytochrome c <=> Pyruvate + 2 Ferrocytochrome c + 2 H+ (R00196, EC 1.1.2.3). Catalysed by L-lactate dehydrogenase (cytochrome): lldD (HEP74_00039).
  Acetate <=> Acetyl adenylate. ATP + Acetate <=> Diphosphate + Acetyl adenylate (R00316, EC 6.2.1.1). Catalysed by acetyl-CoA synthetase: acs_2.
  Acetyl adenylate <=> Acetyl-CoA. Acetyl adenylate + CoA <=> AMP + Acetyl-CoA (R00236, EC 6.2.1.1). Catalysed by acetyl-CoA synthetase: acs_2.
  Acetaldehyde <=> Acetate. Acetaldehyde + NADP+ + H2O <=> Acetate + NADPH + H+ (R00711, EC 1.2.1.-). Catalysed by aldehyde dehydrogenase: aldA (HEP74_00030).
  Acetyl phosphate <=> Acetate. Acetyl phosphate + H2O <=> Acetate + Orthophosphate (R00317, EC 3.6.1.7). Catalysed by acylphosphatase: HEP74_03233.
  Pyruvate <=> Acetyl-CoA. Pyruvate + CoA + NAD+ <=> Acetyl-CoA + CO2 + NADH + H+ (R00209, EC 1.2.1.104). Catalysed by pyruvate dehydrogenase E1 component: HEP74_03732; dihydrolipoyl dehydrogenase: HEP74_01832, lpdA; pyruvate dehydrogenase E2 component (dihydrolipoyllysine-residue acetyltransferase): HEP74_03615.
  Pyruvate <=> (R)-Lactate. (R)-Lactate + NAD+ <=> Pyruvate + NADH + H+ (R00704, EC 1.1.1.28). Catalysed by D-lactate dehydrogenase (quinone): dld (HEP74_00038).
  Pyruvate <=> L-Cysteine. L-Cysteine + H2O <=> Hydrogen sulfide + Pyruvate + Ammonia (R00782, EC 4.4.1.1). Catalysed by cystathionine gamma-lyase: HEP74_03550.
  L-Cystine <=> Thiocysteine. L-Cystine + H2O <=> Pyruvate + Ammonia + Thiocysteine (R02408, EC 4.4.1.1). Catalysed by cystathionine gamma-lyase: HEP74_03550.
  D-Alanine <=> D-Alanyl-D-alanine. ATP + 2 D-Alanine <=> ADP + Orthophosphate + D-Alanyl-D-alanine (R01150, EC 6.3.2.4). Catalysed by D-alanine-D-alanine ligase: HEP74_03408.
  D-Alanine <=> O-D-Alanyl-poly(ribitol phosphate). ATP + D-Alanine + Poly(ribitol phosphate) <=> AMP + Diphosphate + O-D-Alanyl-poly(ribitol phosphate) (R02718, EC 6.1.1.13). Catalysed by D-alanine--poly(phosphoribitol) ligase subunit 1: HEP74_03454; D-alanine--poly(phosphoribitol) ligase subunit 2: HEP74_03455.
  Pyruvate <=> Mercaptopyruvate. Mercaptopyruvate + Thioredoxin <=> Hydrogen sulfide + Pyruvate + Thioredoxin disulfide (R03105, EC 2.8.1.2). Catalysed by thiosulfate/3-mercaptopyruvate sulfurtransferase: HEP74_01569.
  L-Cysteine <=> D-Cysteine (R00903, EC 5.1.1.10). Catalysed by amino-acid racemase: ygeA.
  Pyruvate <=> Acetate. Pyruvate + Ubiquinone + H2O <=> Acetate + Ubiquinol + CO2 (R03145, EC 1.2.5.1). Catalysed by pyruvate dehydrogenase (quinone): HEP74_00362, HEP74_00662.
  Pyruvate <=> (R)-Lactate. (R)-Lactate + Quinone <=> Pyruvate + Hydroquinone (R11591, EC 1.1.5.12). Catalysed by D-lactate dehydrogenase (quinone): dld.
  Phosphoenolpyruvate <=> Pyruvate. Nucleoside triphosphate + Pyruvate <=> NDP + Phosphoenolpyruvate (R02320, EC 2.7.1.40). Catalysed by pyruvate kinase: pykA.
  2-Oxoglutarate <=> Succinyl-CoA. 2-Oxoglutarate + CoA + NAD+ <=> Succinyl-CoA + CO2 + NADH + H+ (R08549, EC 1.2.1.105). Catalysed by 2-oxoglutarate dehydrogenase E1 component: HEP74_01834; dihydrolipoyl dehydrogenase: HEP74_01832, lpdA; 2-oxoglutarate dehydrogenase E2 component (dihydrolipoamide succinyltransferase): HEP74_01833.
  L-Glutamine <=> D-Glutamine (R00579, EC 5.1.1.10). Catalysed by amino-acid racemase: ygeA.
  5'-Methylthioadenosine <=> 5'-S-Methyl-5'-thioinosine. 5'-Methylthioadenosine + H2O <=> 5'-S-Methyl-5'-thioinosine + Ammonia (R09660, EC 3.5.4.31). Catalysed by 5-methylthioadenosine/S-adenosylhomocysteine deaminase: HEP74_02533.
  5'-S-Methyl-5'-thioinosine <=> S-Methyl-5-thio-D-ribose 1-phosphate. 5'-S-Methyl-5'-thioinosine + Orthophosphate <=> Hypoxanthine + S-Methyl-5-thio-D-ribose 1-phosphate (R09668, EC 2.4.2.44). Catalysed by 5'-methylthioinosine phosphorylase: HEP74_02803.
  Succinate semialdehyde <=> 2,4-Dihydroxyhept-2-enedioate. Succinate semialdehyde + Pyruvate <=> 2,4-Dihydroxyhept-2-enedioate (R01647, EC 4.1.2.52). Catalysed by 4-hydroxy-2-oxoheptanedioate aldolase: mphE (HEP74_01087).
  2-Methylprop-2-enoyl-CoA <=> (S)-3-Hydroxyisobutyryl-CoA. 2-Methylprop-2-enoyl-CoA + H2O <=> (S)-3-Hydroxyisobutyryl-CoA (R04224, EC 4.2.1.17). Catalysed by 3-hydroxyacyl-CoA dehydrogenase / enoyl-CoA hydratase / 3-hydroxybutyryl-CoA epimerase: HEP74_02819.
  (S)-Methylmalonate semialdehyde <=> Propanoyl-CoA. (S)-Methylmalonate semialdehyde + CoA + NAD+ <=> Propanoyl-CoA + CO2 + NADH + H+ (R00935, EC 1.2.1.27). Catalysed by malonate-semialdehyde dehydrogenase (acetylating) / methylmalonate-semialdehyde dehydrogenase: HEP74_01586.
  (S)-Methylmalonate semialdehyde <=> L-3-Aminoisobutanoate. L-Alanine + (S)-Methylmalonate semialdehyde <=> Pyruvate + L-3-Aminoisobutanoate (R04187, EC 2.6.1.18). Catalysed by beta-alanine--pyruvate transaminase: HEP74_01588.
  (S)-Methylmalonate semialdehyde <=> L-3-Aminoisobutanoate. L-3-Aminoisobutanoate + 2-Oxoglutarate <=> (S)-Methylmalonate semialdehyde + L-Glutamate (R04188, EC 2.6.1.22). Catalysed by 4-aminobutyrate aminotransferase / (S)-3-amino-2-methylpropionate transaminase / 5-aminovalerate transaminase: HEP74_02414.
  2-Methylpropanoyl-CoA <=> [Dihydrolipoyllysine-residue (2-methylpropanoyl)transferase] S-(2-methylpropanoyl)dihydrolipoyllysine. 2-Methylpropanoyl-CoA + Enzyme N6-(dihydrolipoyl)lysine <=> CoA + [Dihydrolipoyllysine-residue (2-methylpropanoyl)transferase] S-(2-methylpropanoyl)dihydrolipoyllysine (R02662, EC 2.3.1.168). Catalysed by 2-oxoisovalerate dehydrogenase E2 component (dihydrolipoyl transacylase): HEP74_03866.
  (9Z,12Z,15Z)-Octadecatrienoic acid <=> Phosphatidylcholine. Phosphatidylcholine + H2O <=> 1-Acyl-sn-glycero-3-phosphocholine + (9Z,12Z,15Z)-Octadecatrienoic acid (R07859, EC 3.1.1.4). Catalysed by phospholipase A1/A2: HEP74_01773.
  (9Z,12Z,15Z)-Octadecatrienoic acid <=> Phosphatidylcholine. Phosphatidylcholine + H2O <=> 2-Acyl-sn-glycero-3-phosphocholine + (9Z,12Z,15Z)-Octadecatrienoic acid (R07860, EC 3.1.1.32). Catalysed by phospholipase A1/A2: HEP74_01773.
  D-Phenylalanine <=> Phenylpyruvate. D-Phenylalanine + H2O + Quinone <=> Phenylpyruvate + Ammonia + Hydroquinone (R01374, EC 1.4.5.1). Catalysed by D-amino-acid dehydrogenase: HEP74_03636.
  Phenylpyruvate <=> 2-Hydroxyphenylacetate. Phenylpyruvate + Oxygen <=> 2-Hydroxyphenylacetate + CO2 (R01372, EC 1.13.11.27). Catalysed by 4-hydroxyphenylpyruvate dioxygenase: HEP74_03856.
  2-Phenylacetamide <=> Phenylacetic acid. 2-Phenylacetamide + H2O <=> Phenylacetic acid + Ammonia (R02540, EC 3.5.1.4). Catalysed by amidase: HEP74_03169.
  3-Fumarylpyruvate <=> Fumarate + Pyruvate. 3-Fumarylpyruvate + H2O <=> Fumarate + Pyruvate (R01085, EC 3.7.1.20). Catalysed by fumarylpyruvate hydrolase: HEP74_01019.
  L-Phenylalanine <=> 2-Phenylacetamide. L-Phenylalanine + Oxygen <=> 2-Phenylacetamide + CO2 (R00698, EC 1.11.1.21). Catalysed by catalase-peroxidase: HEP74_02834.
  L-Phenylalanine <=> L-Tyrosine. Tetrahydrobiopterin + L-Phenylalanine + Oxygen <=> Dihydrobiopterin + L-Tyrosine + H2O (R01795, EC 1.14.16.1). Catalysed by phenylalanine-4-hydroxylase: HEP74_00087.
  Mandelonitrile <=> Prunasin. Prunasin + H2O <=> Mandelonitrile + D-Glucose (R02558, EC 3.2.1.21). Catalysed by beta-glucosidase: HEP74_00509, HEP74_01191, HEP74_01752, HEP74_02300, HEP74_04238.
  Prunasin <=> Amygdalin. Prunasin + D-Glucose <=> Amygdalin + H2O (R02985, EC 3.2.1.21). Catalysed by beta-glucosidase: HEP74_00509, HEP74_01191, HEP74_01752, HEP74_02300, HEP74_04238.
  Quercetin <=> Isoquercitrin. Isoquercitrin + H2O <=> Quercetin + beta-D-Glucose (R13065, EC 3.2.1.21). Catalysed by beta-glucosidase: HEP74_00509, HEP74_01191, HEP74_01752, HEP74_02300, HEP74_04238.
  4-Coumaryl alcohol <=> p-Hydroxyphenyl lignin (R04007, EC 1.11.1.21). Catalysed by catalase-peroxidase: HEP74_02834.
  Coniferyl alcohol <=> Guaiacyl lignin (R02596, EC 1.11.1.21). Catalysed by catalase-peroxidase: HEP74_02834.
  Sinapyl alcohol <=> Syringyl lignin (R03919, EC 1.11.1.21). Catalysed by catalase-peroxidase: HEP74_02834.
  Itaconate <=> Itaconyl-CoA. ATP + Itaconate + CoA <=> ADP + Orthophosphate + Itaconyl-CoA (R02404, EC 6.2.1.5). Catalysed by succinyl-CoA synthetase alpha subunit: sucD; succinyl-CoA synthetase beta subunit: HEP74_01042.
  D-Fructose 6-phosphate <=> D-Fructose 1,6-bisphosphate. Diphosphate + D-Fructose 6-phosphate <=> Orthophosphate + D-Fructose 1,6-bisphosphate (R00764, EC 2.7.1.90). Catalysed by ATP-dependent phosphofructokinase / diphosphate-dependent phosphofructokinase: HEP74_00849.
  GTP <=> GMP. GTP + H2O <=> GMP + Diphosphate (R00426, EC 3.6.1.9). Catalysed by nucleoside triphosphate diphosphatase: HEP74_01204.
  GTP <=> Guanosine 3'-diphosphate 5'-triphosphate. ATP + GTP <=> AMP + Guanosine 3'-diphosphate 5'-triphosphate (R00429, EC 2.7.6.5). Catalysed by GTP pyrophosphokinase: relA (HEP74_01140); GTP diphosphokinase / guanosine-3',5'-bis(diphosphate) 3'-diphosphatase: spoT (HEP74_00899).
  Guanosine 3'-diphosphate 5'-triphosphate <=> Guanosine 3',5'-bis(diphosphate). Guanosine 3'-diphosphate 5'-triphosphate + H2O <=> Guanosine 3',5'-bis(diphosphate) + Orthophosphate (R03409, EC 3.6.1.11, 3.6.1.40). Catalysed by exopolyphosphatase / guanosine-5'-triphosphate,3'-diphosphate pyrophosphatase: HEP74_03121.
  Guanosine 3',5'-bis(diphosphate) <=> GDP. Guanosine 3',5'-bis(diphosphate) + H2O <=> GDP + Diphosphate (R00336, EC 3.1.7.2). Catalysed by GTP diphosphokinase / guanosine-3',5'-bis(diphosphate) 3'-diphosphatase: spoT.
  GDP <=> GTP. GTP + Pyruvate <=> GDP + Phosphoenolpyruvate (R00430, EC 2.7.1.40). Catalysed by pyruvate kinase: pykA.
  Guanine <=> GMP. GMP + Diphosphate <=> Guanine + 5-Phospho-alpha-D-ribose 1-diphosphate (R01229, EC 2.4.2.8). Catalysed by hypoxanthine phosphoribosyltransferase: HEP74_02804.
  Xanthine <=> Xanthosine 5'-phosphate. Xanthosine 5'-phosphate + Diphosphate <=> Xanthine + 5-Phospho-alpha-D-ribose 1-diphosphate (R02142, EC 2.4.2.8). Catalysed by hypoxanthine phosphoribosyltransferase: HEP74_02804.
  Xanthosine 5'-phosphate <=> Xanthosine. Xanthosine 5'-phosphate + H2O <=> Xanthosine + Orthophosphate (R02719, EC 3.1.3.5). Catalysed by 5'-nucleotidase: HEP74_01866; 5'/3'-nucleotidase: HEP74_02364.
  dGTP <=> dGMP. dGTP + H2O <=> dGMP + Diphosphate (R01855, EC 3.6.1.-). Catalysed by XTP/dITP diphosphohydrolase: HEP74_00893.
  Deoxyguanosine <=> dGMP. dGMP + H2O <=> Deoxyguanosine + Orthophosphate (R01968, EC 3.1.3.5). Catalysed by 5'-nucleotidase: HEP74_01866; 5'/3'-nucleotidase: HEP74_02364.
  Dihydrofolate <=> Folate. Dihydrofolate + NAD+ <=> Folate + NADH + H+ (R02235, EC 1.5.1.3). Catalysed by dihydrofolate reductase: HEP74_03297.
  Folate <=> Tetrahydrofolate. Tetrahydrofolate + 2 NAD+ <=> Folate + 2 NADH + 2 H+ (R00937, EC 1.5.1.3). Catalysed by dihydrofolate reductase: HEP74_03297.
  Tetrahydrofolate <=> 10-Formyltetrahydrofolate. 10-Formyltetrahydrofolate + H2O <=> Formate + Tetrahydrofolate (R00944, EC 3.5.1.10). Catalysed by formyltetrahydrofolate deformylase: HEP74_04020.
  Folinic acid <=> 5,10-Methenyltetrahydrofolate. ATP + Folinic acid + H+ <=> ADP + Orthophosphate + 5,10-Methenyltetrahydrofolate (R02301, EC 6.3.3.2). Catalysed by 5-formyltetrahydrofolate cyclo-ligase: HEP74_00876.
  Tetrahydrofolate <=> 10-Formyltetrahydrofolate. L-Methionyl-tRNA + 10-Formyltetrahydrofolate <=> Tetrahydrofolate + N-Formylmethionyl-tRNA (R03940, EC 2.1.2.9). Catalysed by methionyl-tRNA formyltransferase: HEP74_00578.
  Tetrahydrofolate <=> 5,10-Methenyltetrahydrofolate. 5'-Phosphoribosylglycinamide + 5,10-Methenyltetrahydrofolate + H2O <=> 5'-Phosphoribosyl-N-formylglycinamide + Tetrahydrofolate (R04326, EC 2.1.2.2). Catalysed by phosphoribosylglycinamide formyltransferase 1: HEP74_01306.
  Folate <=> Tetrahydrofolate. Tetrahydrofolate + 2 NADP+ <=> Folate + 2 NADPH + 2 H+ (R00940, EC 1.5.1.3). Catalysed by dihydrofolate reductase: HEP74_03297.
  Dihydrofolate <=> Folate. Dihydrofolate + NADP+ <=> Folate + NADPH + H+ (R02236, EC 1.5.1.3). Catalysed by dihydrofolate reductase: HEP74_03297.
  L-Methionine <=> Methanethiol. O-Acetyl-L-homoserine + Methanethiol <=> L-Methionine + Acetate (R00651, EC 2.5.1.49). Catalysed by O-acetylhomoserine (thiol)-lyase: HEP74_01073.
  Thiosulfate <=> Sulfite. Thiosulfate + Cyanide ion <=> Sulfite + Thiocyanate (R01931, EC 2.8.1.1). Catalysed by thiosulfate/3-mercaptopyruvate sulfurtransferase: HEP74_01569.
  P1,P4-Bis(5'-adenosyl)tetraphosphate <=> ADP. P1,P4-Bis(5'-adenosyl)tetraphosphate + H2O <=> 2 ADP (R00125, EC 3.6.1.41). Catalysed by bis(5'-nucleosyl)-tetraphosphatase (symmetrical): HEP74_03296.
  AMP <=> Adenine. AMP + H2O <=> Adenine + D-Ribose 5-phosphate (R00182, EC 3.2.2.4). Catalysed by pyrimidine/purine-5'-nucleotide nucleosidase: HEP74_01644.
  AMP <=> Adenosine. ATP + Adenosine <=> ADP + AMP (R00185, EC 2.7.1.20). Catalysed by adenosine kinase: HEP74_03380.
  Adenosine <=> Adenine. Adenosine + Orthophosphate <=> Adenine + alpha-D-Ribose 1-phosphate (R01561, EC 2.4.2.1). Catalysed by purine-nucleoside/S-methyl-5'-thioadenosine phosphorylase / adenosine deaminase: HEP74_01054.
  AMP <=> Adenine. AMP + Diphosphate <=> Adenine + 5-Phospho-alpha-D-ribose 1-diphosphate (R00190, EC 2.4.2.7). Catalysed by adenine phosphoribosyltransferase: HEP74_01736.
  ATP <=> AMP. ATP + H2O <=> AMP + Diphosphate (R00087, EC 3.6.1.9). Catalysed by nucleoside triphosphate diphosphatase: HEP74_01204.
  dATP <=> dADP. dATP + Pyruvate <=> dADP + Phosphoenolpyruvate (R01138, EC 2.7.1.40). Catalysed by pyruvate kinase: pykA.
  dADP <=> dAMP. ATP + dAMP <=> ADP + dADP (R01547, EC 2.7.4.3). Catalysed by adenylate kinase: HEP74_00850.
  dAMP <=> Deoxyadenosine. dAMP + H2O <=> Deoxyadenosine + Orthophosphate (R02088, EC 3.1.3.5). Catalysed by 5'-nucleotidase: HEP74_01866; 5'/3'-nucleotidase: HEP74_02364.
  L-Methionine <=> L-Methionine S-oxide. L-Methionine + Thioredoxin disulfide + H2O <=> L-Methionine S-oxide + Thioredoxin (R02025, EC 1.8.4.14). Catalysed by L-methionine (R)-S-oxide reductase: HEP74_03562.
  Cob(I)yrinate a,c diamide <=> Adenosyl cobyrinate a,c diamide. Cob(I)yrinate a,c diamide + ATP <=> Adenosyl cobyrinate a,c diamide + Triphosphate (R05220, EC 2.5.1.17). Catalysed by cob(I)alamin adenosyltransferase: HEP74_03289.
  1-(5'-Phosphoribosyl)-5-amino-4-imidazolecarboxamide <=> 5-Amino-4-imidazolecarboxyamide. 1-(5'-Phosphoribosyl)-5-amino-4-imidazolecarboxamide + Diphosphate <=> 5-Amino-4-imidazolecarboxyamide + 5-Phospho-alpha-D-ribose 1-diphosphate (R04378, EC 2.4.2.7). Catalysed by adenine phosphoribosyltransferase: HEP74_01736.
  IMP <=> Hypoxanthine. IMP + Diphosphate <=> Hypoxanthine + 5-Phospho-alpha-D-ribose 1-diphosphate (R01132, EC 2.4.2.8). Catalysed by hypoxanthine phosphoribosyltransferase: HEP74_02804.
  Dimethylallyl diphosphate <=> tRNA containing 6-isopentenyladenosine. Dimethylallyl diphosphate + tRNA adenine <=> Diphosphate + tRNA containing 6-isopentenyladenosine (R01122, EC 2.5.1.75). Catalysed by tRNA dimethylallyltransferase: HEP74_02355.
  3-Methyl-2-oxobutanoic acid <=> L-Valine. L-Valine + Pyruvate <=> 3-Methyl-2-oxobutanoic acid + L-Alanine (R01215, EC 2.6.1.66). Catalysed by alanine-synthesizing transaminase: HEP74_00789.
  3-Methyl-2-oxobutanoic acid <=> L-Valine. L-Valine + H2O + NAD+ <=> 3-Methyl-2-oxobutanoic acid + Ammonia + NADH + H+ (R01434, EC 1.4.1.9). Catalysed by leucine dehydrogenase: HEP74_02786.
  3-Methyl-2-oxobutanoic acid <=> [Dihydrolipoyllysine-residue (2-methylpropanoyl)transferase] S-(2-methylpropanoyl)dihydrolipoyllysine. 3-Methyl-2-oxobutanoic acid + Enzyme N6-(lipoyl)lysine <=> [Dihydrolipoyllysine-residue (2-methylpropanoyl)transferase] S-(2-methylpropanoyl)dihydrolipoyllysine + CO2 (R01701, EC 1.2.4.4). Catalysed by 2-oxoisovalerate dehydrogenase E1 component subunit alpha: HEP74_03863; 2-oxoisovalerate dehydrogenase E1 component subunit beta: HEP74_03864.
  2-Oxobutanoate <=> 2-(alpha-Hydroxypropyl)thiamine diphosphate. 2-Oxobutanoate + Thiamin diphosphate <=> 2-(alpha-Hydroxypropyl)thiamine diphosphate + CO2 (R10996, EC 1.2.4.4). Catalysed by 2-oxoisovalerate dehydrogenase E1 component subunit alpha: HEP74_03863; 2-oxoisovalerate dehydrogenase E1 component subunit beta: HEP74_03864.
  2-(alpha-Hydroxypropyl)thiamine diphosphate <=> Enzyme N6-(S-propyldihydrolipoyl)lysine. 2-(alpha-Hydroxypropyl)thiamine diphosphate + Enzyme N6-(lipoyl)lysine <=> Enzyme N6-(S-propyldihydrolipoyl)lysine + Thiamin diphosphate (R10997, EC 1.2.4.4). Catalysed by 2-oxoisovalerate dehydrogenase E1 component subunit alpha: HEP74_03863; 2-oxoisovalerate dehydrogenase E1 component subunit beta: HEP74_03864.
  (S)-3-Methyl-2-oxopentanoic acid <=> L-Isoleucine. L-Isoleucine + NAD+ + H2O <=> (S)-3-Methyl-2-oxopentanoic acid + Ammonia + NADH + H+ (R02196, EC 1.4.1.9). Catalysed by leucine dehydrogenase: HEP74_02786.
  (S)-3-Methyl-2-oxopentanoic acid <=> [Dihydrolipoyllysine-residue (2-methylpropanoyl)transferase] S-(2-methylbutanoyl)dihydrolipoyllysine. (S)-3-Methyl-2-oxopentanoic acid + Enzyme N6-(lipoyl)lysine <=> [Dihydrolipoyllysine-residue (2-methylpropanoyl)transferase] S-(2-methylbutanoyl)dihydrolipoyllysine + CO2 (R04225, EC 1.2.4.4). Catalysed by 2-oxoisovalerate dehydrogenase E1 component subunit alpha: HEP74_03863; 2-oxoisovalerate dehydrogenase E1 component subunit beta: HEP74_03864.
  (S)-2-Methylbutanoyl-CoA <=> [Dihydrolipoyllysine-residue (2-methylpropanoyl)transferase] S-(2-methylbutanoyl)dihydrolipoyllysine. (S)-2-Methylbutanoyl-CoA + Enzyme N6-(dihydrolipoyl)lysine <=> CoA + [Dihydrolipoyllysine-residue (2-methylpropanoyl)transferase] S-(2-methylbutanoyl)dihydrolipoyllysine (R03174, EC 2.3.1.168). Catalysed by 2-oxoisovalerate dehydrogenase E2 component (dihydrolipoyl transacylase): HEP74_03866.
  alpha-D-Glucose <=> D-Fructose (R00878, EC 5.3.1.5). Catalysed by xylose isomerase: xylA_1 (HEP74_02312), xylA_2 (HEP74_04244).
  D-Fructose <=> D-Fructose 6-phosphate. ATP + D-Fructose <=> ADP + D-Fructose 6-phosphate (R00760, EC 2.7.1.4). Catalysed by fructokinase: HEP74_03874.
  D-Fructose 1-phosphate <=> Glycerone phosphate. D-Fructose 1-phosphate <=> Glycerone phosphate + D-Glyceraldehyde (R02568, EC 4.1.2.13). Catalysed by fructose-bisphosphate aldolase, class I: HEP74_00967.
  D-Fructose 1-phosphate <=> D-Fructose 1,6-bisphosphate. ATP + D-Fructose 1-phosphate <=> ADP + D-Fructose 1,6-bisphosphate (R13203, EC 2.7.1.56). Catalysed by 1-phosphofructokinase: HEP74_02395.
  D-Mannose <=> D-Mannose 6-phosphate. Protein N(pi)-phospho-L-histidine + D-Mannose <=> Protein histidine + D-Mannose 6-phosphate (R02630, EC 2.7.1.191). Catalysed by mannose PTS system EIIA component: HEP74_01290.
  D-Fructose <=> D-Fructose 1-phosphate. Protein N(pi)-phospho-L-histidine + D-Fructose <=> Protein histidine + D-Fructose 1-phosphate (R03232, EC 2.7.1.202). Catalysed by fructose PTS system EIIBC or EIIC component: HEP74_02396.
  alpha-D-Glucose <=> beta-D-Glucose (R01602, EC 5.1.3.3). Catalysed by aldose 1-epimerase: HEP74_02846.
  beta-D-Glucose <=> beta-D-Glucose 6-phosphate. ATP + beta-D-Glucose <=> ADP + beta-D-Glucose 6-phosphate (R01600, EC 2.7.1.2). Catalysed by glucokinase: HEP74_01198, HEP74_02450.
  CTP <=> CMP. CTP + H2O <=> CMP + Diphosphate (R00515, EC 3.6.1.9, 3.6.1.-). Catalysed by nucleoside triphosphate diphosphatase: HEP74_01204; nucleoside triphosphate pyrophosphatase: HEP74_02699.
  CMP <=> Cytosine. CMP + H2O <=> Cytosine + D-Ribose 5-phosphate (R00510, EC 3.2.2.10). Catalysed by pyrimidine/purine-5'-nucleotide nucleosidase: HEP74_01644.
  CMP <=> Cytidine. CMP + H2O <=> Cytidine + Orthophosphate (R00511, EC 3.1.3.5, 3.1.3.-). Catalysed by 5'-nucleotidase: HEP74_01866; 5'/3'-nucleotidase: HEP74_02364; pyrimidine 5'-nucleotidase: yjjG (HEP74_04174).
  Uracil <=> Cytosine. Cytosine + H2O <=> Uracil + Ammonia (R00974, EC 3.5.4.1). Catalysed by cytosine/creatinine deaminase: codA (HEP74_03394).
  CDP <=> CMP. ATP + CMP <=> ADP + CDP (R00512, EC 2.7.4.25). Catalysed by CMP/dCMP kinase: HEP74_01957.
  dCTP <=> dUTP. dCTP + H2O <=> dUTP + Ammonia (R02325, EC 3.5.4.13). Catalysed by dCTP deaminase: HEP74_02662.
  dUDP <=> dUMP. ATP + dUMP <=> ADP + dUDP (R02098, EC 2.7.4.9). Catalysed by dTMP kinase: HEP74_03058.
  L-Serine <=> D-Serine (R00589, EC 5.1.1.10). Catalysed by amino-acid racemase: ygeA.
  L-Serine <=> Dehydroalanine. L-Serine <=> Dehydroalanine + H2O (R00590, EC 4.3.1.17). Catalysed by L-serine dehydratase: sdaA.
  L-Serine <=> L-Cysteine. L-Serine + Hydrogen sulfide <=> L-Cysteine + H2O (R00891, EC 4.2.1.22). Catalysed by cystathionine beta-synthase: cysB.
  L-Serine <=> 5,10-Methylenetetrahydromethanopterin. L-Serine + 5,6,7,8-Tetrahydromethanopterin <=> 5,10-Methylenetetrahydromethanopterin + Glycine + H2O (R09099, EC 2.1.2.1). Catalysed by glycine hydroxymethyltransferase: glyA.
  N-Acetyl-D-glucosamine <=> N-Acetyl-alpha-D-glucosamine 1-phosphate. N-Acetyl-D-glucosamine + ATP <=> N-Acetyl-alpha-D-glucosamine 1-phosphate + ADP (R08968, EC 2.7.1.162, 2.7.1.-). Catalysed by N-acetylmuramate 1-kinase: HEP74_01314.
  Chitobiose <=> N-Acetyl-D-glucosamine. Chitobiose + H2O <=> 2 N-Acetyl-D-glucosamine (R00022, EC 3.2.1.52). Catalysed by beta-N-acetylhexosaminidase: HEP74_02805; hexosaminidase: HEP74_01193.
  Uroporphyrinogen I <=> Coproporphyrinogen I. Uroporphyrinogen I <=> Coproporphyrinogen I + 4 CO2 (R04972, EC 4.1.1.37). Catalysed by uroporphyrinogen decarboxylase: HEP74_01248.
  Heme <=> Heme O. Heme + H2O + trans,trans-Farnesyl diphosphate <=> Heme O + Diphosphate (R07411, EC 2.5.1.141). Catalysed by heme o synthase: HEP74_00497.
  Hydroxyproline <=> L-1-Pyrroline-3-hydroxy-5-carboxylate. Hydroxyproline + NAD+ <=> L-1-Pyrroline-3-hydroxy-5-carboxylate + NADH + H+ (R03291, EC 1.5.1.2). Catalysed by pyrroline-5-carboxylate reductase: HEP74_01259.
  Hydroxyproline <=> L-1-Pyrroline-3-hydroxy-5-carboxylate. Hydroxyproline + NADP+ <=> L-1-Pyrroline-3-hydroxy-5-carboxylate + NADPH + H+ (R03293, EC 1.5.1.2). Catalysed by pyrroline-5-carboxylate reductase: HEP74_01259.
  alpha-D-Ribose 1-phosphate <=> D-Ribose 5-phosphate (R01057, EC 5.4.2.2). Catalysed by phosphomannomutase / phosphoglucomutase: HEP74_00461, xanA.
  UMP <=> UTP. UTP + H2O <=> UMP + Diphosphate (R00662, EC 3.6.1.9, 3.6.1.-). Catalysed by nucleoside triphosphate diphosphatase: HEP74_01204; nucleoside triphosphate pyrophosphatase: HEP74_02699; UTP pyrophosphatase: HEP74_02764.
  UMP <=> Uridine. UMP + H2O <=> Uridine + Orthophosphate (R00963, EC 3.1.3.5, 3.1.3.-). Catalysed by 5'-nucleotidase: HEP74_01866; 5'/3'-nucleotidase: HEP74_02364; pyrimidine 5'-nucleotidase: yjjG.
  UMP <=> Uracil. UMP + Diphosphate <=> Uracil + 5-Phospho-alpha-D-ribose 1-diphosphate (R00966, EC 2.4.2.9). Catalysed by uracil phosphoribosyltransferase: upp (HEP74_02551).
  UMP <=> Uracil. UMP + H2O <=> Uracil + D-Ribose 5-phosphate (R12955, EC 3.2.2.10). Catalysed by pyrimidine/purine-5'-nucleotide nucleosidase: HEP74_01644.
  Riboflavin <=> FMN. FMN + H2O <=> Riboflavin + Orthophosphate (R00548, EC 3.1.3.102, 3.1.3.2). Catalysed by 4-phytase / acid phosphatase: HEP74_00735, HEP74_02873, HEP74_03883; acid phosphatase (class A): HEP74_00102; FMN hydrolase / 5-amino-6-(5-phospho-D-ribitylamino)uracil phosphatase: HEP74_03955.
  Thiamin diphosphate <=> Thiamin triphosphate. Thiamin diphosphate + ADP <=> Thiamin triphosphate + AMP (R11319, EC 2.7.4.3). Catalysed by adenylate kinase: HEP74_00850.
  1-Phosphatidyl-D-myo-inositol <=> Inositol 1-phosphate. 1-Phosphatidyl-D-myo-inositol + H2O <=> Inositol 1-phosphate + 1,2-Diacyl-sn-glycerol (R03332, EC 3.1.4.3). Catalysed by phospholipase C: HEP74_01029, HEP74_01101.

This pathway is Metabolic pathways - Xanthomonas sp. SS.
KEGG pathway xas01100
